Pathway: Metabolic pathways - Klebsiella michiganensis RC10 (part 9 of 10)
KEGG pathway kmi01100
Organism: Klebsiella michiganensis RC10 (Prokaryotes > Bacteria > Enterobacteria > Klebsiella)
Projected from a reference pathway through KEGG orthologs, so not all of it need apply to this organism.

## Further reactions
- Tetrahydrobiopterin <=> 7,8-Dihydrobiopterin. Tetrahydrobiopterin + NADP+ <=> 7,8-Dihydrobiopterin + NADPH + H+ (R11765, EC 1.5.1.3). Catalysed by dihydrofolate reductase: folA.
- O-Acetyl-L-serine <=> S-Sulfo-L-cysteine. O-Acetyl-L-serine + Thiosulfate <=> S-Sulfo-L-cysteine + Acetate (R03132, EC 2.5.1.144). Catalysed by S-sulfo-L-cysteine synthase (O-acetyl-L-serine-dependent): cysM (VW41_16275).
- Naringenin <=> Naringenin 7-O-beta-D-glucoside. Naringenin 7-O-beta-D-glucoside + H2O <=> Naringenin + beta-D-Glucose (R13081, EC 3.2.1.21). Catalysed by beta-glucosidase: VW41_06370, VW41_12210.
- Tyramine <=> 4-Hydroxyphenylacetaldehyde. Tyramine + H2O + Oxygen <=> 4-Hydroxyphenylacetaldehyde + Ammonia + Hydrogen peroxide (R02382, EC 1.4.3.21). Catalysed by primary-amine oxidase: tynA.
- L-2,4-Diaminobutanoate <=> 1,3-Diaminopropane. L-2,4-Diaminobutanoate <=> 1,3-Diaminopropane + CO2 (R07650, EC 4.1.1.86). Catalysed by L-2,4-diaminobutyrate decarboxylase: VW41_00840.
- 1,3-Diaminopropane <=> 3-Aminopropanal. 1,3-Diaminopropane + Oxygen + H2O <=> 3-Aminopropanal + Ammonia + Hydrogen peroxide (R03139, EC 1.4.3.21). Catalysed by primary-amine oxidase: tynA.
- (S)-4-Hydroxymandelonitrile <=> Dhurrin. Dhurrin + H2O <=> (S)-4-Hydroxymandelonitrile + beta-D-Glucose (R10035, EC 3.2.1.21). Catalysed by beta-glucosidase: VW41_06370, VW41_12210.
- Reduced FMN <=> FMN. Reduced FMN + NADP+ <=> FMN + NADPH + H+ (R05706, EC 1.5.1.38). Catalysed by FMN reductase: VW41_07340.
- Reduced FMN <=> Prenylated FMNH2. Dimethylallyl phosphate + Reduced FMN <=> Prenylated FMNH2 + Orthophosphate (R11225, EC 2.5.1.129). Catalysed by flavin prenyltransferase: VW41_15780.
- Formaldehyde <=> Formate. Formaldehyde + NAD+ + H2O <=> Formate + NADH + H+ (R00604, EC 1.2.1.46). Catalysed by glutathione-independent formaldehyde dehydrogenase: VW41_01665.
- S-(Hydroxymethyl)glutathione <=> S-Formylglutathione. S-(Hydroxymethyl)glutathione + NAD+ <=> S-Formylglutathione + NADH + H+ (R06983, EC 1.1.1.284). Catalysed by S-(hydroxymethyl)glutathione dehydrogenase / alcohol dehydrogenase: VW41_01710, VW41_10405.
- S-Formylglutathione <=> Formate. S-Formylglutathione + H2O <=> Formate + Glutathione (R00527, EC 3.1.2.12). Catalysed by S-formylglutathione hydrolase: VW41_01725, VW41_15180.
- 5,6,7,8-Tetrahydromethanopterin + Formaldehyde <=> 5,10-Methylenetetrahydromethanopterin. 5,6,7,8-Tetrahydromethanopterin + Formaldehyde <=> 5,10-Methylenetetrahydromethanopterin + H2O (R08058, EC 4.2.1.147). Catalysed by 5,6,7,8-tetrahydromethanopterin hydro-lyase: VW41_19435.
- Molybdoenzyme molybdenum cofactor <=> Guanylyl molybdenum cofactor. Molybdoenzyme molybdenum cofactor + GTP <=> Guanylyl molybdenum cofactor + Diphosphate (R11581, EC 2.7.7.77). Catalysed by molybdenum cofactor guanylyltransferase: mobA (VW41_00020).
- Dopamine <=> 3,4-Dihydroxyphenylacetaldehyde. Dopamine + H2O + Oxygen <=> 3,4-Dihydroxyphenylacetaldehyde + Ammonia + Hydrogen peroxide (R04300, EC 1.4.3.21). Catalysed by primary-amine oxidase: tynA.
- 5-Oxoproline <=> L-Glutamate. ATP + 5-Oxoproline + 2 H2O <=> ADP + Orthophosphate + L-Glutamate (R00251, EC 3.5.2.9). Catalysed by 5-oxoprolinase (ATP-hydrolysing) subunit A: VW41_06475; 5-oxoprolinase (ATP-hydrolysing) subunit B: VW41_05955; 5-oxoprolinase (ATP-hydrolysing) subunit C: VW41_05960.
- Propanoate <=> Propanoyl-CoA. ATP + Propanoate + CoA <=> AMP + Diphosphate + Propanoyl-CoA (R00925, EC 6.2.1.1). Catalysed by acetyl-CoA synthetase: VW41_00940.
- Propanoate <=> Propanoyl phosphate. ATP + Propanoate <=> ADP + Propanoyl phosphate (R01353, EC 2.7.2.1, 2.7.2.15). Catalysed by acetate kinase: VW41_15665; propionate kinase: VW41_20010.
- D-Galactosamine 6-phosphate <=> D-Tagatose 6-phosphate. D-Galactosamine 6-phosphate + H2O <=> D-Tagatose 6-phosphate + Ammonia (R08365, EC 3.5.99.-). Catalysed by D-galactosamine 6-phosphate deaminase/isomerase: VW41_01520.
- D-Tagatose 6-phosphate <=> D-Tagatose 1,6-bisphosphate. D-Tagatose 6-phosphate + ATP <=> D-Tagatose 1,6-bisphosphate + ADP (R03236, EC 2.7.1.11). Catalysed by 6-phosphofructokinase 1: VW41_00350; 6-phosphofructokinase 2: VW41_08965.
- D-Tagatose 1,6-bisphosphate <=> D-Glyceraldehyde 3-phosphate. D-Tagatose 1,6-bisphosphate <=> Glycerone phosphate + D-Glyceraldehyde 3-phosphate (R01069, EC 4.1.2.40). Catalysed by tagatose 1,6-diphosphate aldolase GatY/KbaY: kbaY (VW41_01515), kbaY (VW41_10220); D-tagatose-1,6-bisphosphate aldolase subunit GatZ/KbaZ: VW41_01550.
- D-Tagatose 6-phosphate <=> D-Tagatose 1,6-bisphosphate. CTP + D-Tagatose 6-phosphate <=> CDP + D-Tagatose 1,6-bisphosphate (R03237, EC 2.7.1.11). Catalysed by 6-phosphofructokinase 1: VW41_00350; 6-phosphofructokinase 2: VW41_08965.
- D-Tagatose 6-phosphate <=> D-Tagatose 1,6-bisphosphate. UTP + D-Tagatose 6-phosphate <=> UDP + D-Tagatose 1,6-bisphosphate (R03238, EC 2.7.1.11). Catalysed by 6-phosphofructokinase 1: VW41_00350; 6-phosphofructokinase 2: VW41_08965.
- D-Tagatose 6-phosphate <=> D-Tagatose 1,6-bisphosphate. ITP + D-Tagatose 6-phosphate <=> IDP + D-Tagatose 1,6-bisphosphate (R03239, EC 2.7.1.11). Catalysed by 6-phosphofructokinase 1: VW41_00350; 6-phosphofructokinase 2: VW41_08965.
- myo-Inositol 4-phosphate <=> myo-Inositol. myo-Inositol 4-phosphate + H2O <=> myo-Inositol + Orthophosphate (R01186, EC 3.1.3.25). Catalysed by myo-inositol-1(or 4)-monophosphatase: VW41_11690, VW41_17220.
- Glycerone <=> Glycerol. Glycerol + NAD+ <=> Glycerone + NADH + H+ (R01034, EC 1.1.1.6). Catalysed by glycerol dehydrogenase: gldA (VW41_08245).
- Agmatine <=> N-Carbamoylputrescine. Agmatine + H2O <=> N-Carbamoylputrescine + Ammonia (R01416, EC 3.5.3.12). Catalysed by agmatine deiminase: VW41_22905.
- 4-Aminobutyraldehyde <=> 4-Aminobutanoate. 4-Aminobutyraldehyde + NADP+ + H2O <=> 4-Aminobutanoate + NADPH + H+ (R01986, EC 1.2.1.3). Catalysed by aldehyde dehydrogenase (NAD+): VW41_06375, VW41_10500.
- 4-Aminobutyraldehyde <=> 4-Aminobutanoate. 4-Aminobutyraldehyde + NAD+ + H2O <=> 4-Aminobutanoate + NADH + H+ (R02549, EC 1.2.1.19, 1.2.1.3). Catalysed by aldehyde dehydrogenase (NAD+): VW41_06375, VW41_10500; aminobutyraldehyde dehydrogenase: VW41_11600.
- N-Methylputrescine <=> 1-Methylpyrrolinium. N-Methylputrescine + Oxygen + H+ <=> 1-Methylpyrrolinium + Hydrogen peroxide + Ammonia (R04027, EC 1.4.3.21). Catalysed by primary-amine oxidase: tynA.
- Putrescine <=> N-Acetylputrescine. Acetyl-CoA + Putrescine <=> CoA + N-Acetylputrescine (R01154, EC 2.3.1.57). Catalysed by diamine N-acetyltransferase: VW41_10415.
- Putrescine <=> 4-Aminobutyraldehyde. Putrescine + 2-Oxoglutarate <=> 4-Aminobutyraldehyde + L-Glutamate (R01155, EC 2.6.1.82). Catalysed by putrescine aminotransferase: VW41_02460.
- Spermidine <=> 1,3-Diaminopropane + 4-Aminobutyraldehyde. Spermidine + Oxygen + H2O <=> 1,3-Diaminopropane + 4-Aminobutyraldehyde + Hydrogen peroxide (R01914, EC 1.5.99.6). Catalysed by spermidine dehydrogenase: VW41_06525.
- Spermidine <=> 1,3-Diaminopropane + 4-Aminobutyraldehyde. Spermidine + Acceptor + H2O <=> 1,3-Diaminopropane + 4-Aminobutyraldehyde + Reduced acceptor (R01915, EC 1.5.99.6). Catalysed by spermidine dehydrogenase: VW41_06525.
- 3,4-Dihydroxymandelaldehyde <=> 3,4-Dihydroxyphenylethyleneglycol. 3,4-Dihydroxyphenylethyleneglycol + NAD+ <=> 3,4-Dihydroxymandelaldehyde + NADH + H+ (R04880, EC 1.1.1.1). Catalysed by alcohol dehydrogenase: VW41_22435; S-(hydroxymethyl)glutathione dehydrogenase / alcohol dehydrogenase: VW41_01710, VW41_10405; acetaldehyde dehydrogenase / alcohol dehydrogenase: VW41_12445.
- Creatinine <=> Creatine. Creatinine + H2O <=> Creatine (R01884, EC 3.5.2.10). Catalysed by creatinine amidohydrolase: VW41_02690.
- L-Glutamate 5-semialdehyde <=> L-Glutamate. L-Glutamate 5-semialdehyde + NAD+ + H2O <=> L-Glutamate + NADH + H+ (R00245, EC 1.2.1.88). Catalysed by RHH-type transcriptional regulator, proline utilization regulon repressor / proline dehydrogenase / delta 1-pyrroline-5-carboxylate dehydrogenase: putA.
- 3'-Phosphoadenylyl sulfate <=> Adenylyl sulfate. 3'-Phosphoadenylyl sulfate + H2O <=> Adenylyl sulfate + Orthophosphate (R00508, EC 3.1.3.7). Catalysed by 3'(2'), 5'-bisphosphate nucleotidase: VW41_02230.
- Parapyruvate <=> Pyruvate. Parapyruvate <=> 2 Pyruvate (R00008, EC 4.1.3.17). Catalysed by 4-hydroxy-4-methyl-2-oxoglutarate aldolase: VW41_14215.
- D-Tagatose <=> D-Tagatose 6-phosphate. ATP + D-Tagatose <=> ADP + D-Tagatose 6-phosphate (R02927, EC 2.7.1.101). Catalysed by tagatose kinase: VW41_10230.
- Lactose <=> alpha-D-Glucose + D-Galactose. Lactose + H2O <=> alpha-D-Glucose + D-Galactose (R01678, EC 3.2.1.23). Catalysed by beta-galactosidase: lacZ (VW41_11395).
- Raffinose <=> Sucrose. Raffinose + H2O <=> D-Galactose + Sucrose (R01103, EC 3.2.1.22). Catalysed by alpha-galactosidase: VW41_08360.
- Raffinose <=> Melibiose. Raffinose + H2O <=> Melibiose + D-Fructose (R02410, EC 3.2.1.26). Catalysed by beta-fructofuranosidase: VW41_11285, VW41_16825.
- Melibiose <=> D-Glucose. Melibiose + H2O <=> D-Galactose + D-Glucose (R01101, EC 3.2.1.22). Catalysed by alpha-galactosidase: VW41_08360.
- Stachyose <=> D-Gal alpha 1->6D-Gal alpha 1->6D-Glucose. Stachyose + H2O <=> D-Gal alpha 1->6D-Gal alpha 1->6D-Glucose + D-Fructose (R03635, EC 3.2.1.26). Catalysed by beta-fructofuranosidase: VW41_11285, VW41_16825.
- D-Gal alpha 1->6D-Gal alpha 1->6D-Glucose <=> D-Galactose. D-Gal alpha 1->6D-Gal alpha 1->6D-Glucose + H2O <=> D-Galactose + Melibiose (R05549, EC 3.2.1.22). Catalysed by alpha-galactosidase: VW41_08360.
- Raffinose <=> Stachyose. Stachyose + H2O <=> Raffinose + D-Galactose (R03634, EC 3.2.1.22). Catalysed by alpha-galactosidase: VW41_08360.
- sn-Glycerol 3-phosphate <=> Glycerone phosphate. sn-Glycerol 3-phosphate + NAD+ <=> Glycerone phosphate + NADH + H+ (R00842, EC 1.1.1.94). Catalysed by glycerol-3-phosphate dehydrogenase (NAD(P)+): VW41_00310.
- sn-Glycerol 3-phosphate <=> Glycerone phosphate. sn-Glycerol 3-phosphate + NADP+ <=> Glycerone phosphate + NADPH + H+ (R00844, EC 1.1.1.94). Catalysed by glycerol-3-phosphate dehydrogenase (NAD(P)+): VW41_00310.
- sn-Glycerol 3-phosphate <=> Glycerol. ATP + Glycerol <=> ADP + sn-Glycerol 3-phosphate (R00847, EC 2.7.1.30). Catalysed by glycerol kinase: glpK (VW41_00410), VW41_10855.
- sn-Glycerol 3-phosphate <=> Glycerone phosphate. sn-Glycerol 3-phosphate + FAD <=> Glycerone phosphate + FADH2 (R00848, EC 1.1.5.3). Catalysed by glycerol-3-phosphate dehydrogenase: VW41_10875, VW41_15485, glpD (VW41_22135); glycerol-3-phosphate dehydrogenase subunit B: VW41_15490; glycerol-3-phosphate dehydrogenase subunit C: glpC (VW41_15495).
- sn-Glycerol 3-phosphate <=> 1-Acyl-sn-glycerol 3-phosphate. Acyl phosphate + sn-Glycerol 3-phosphate <=> 1-Acyl-sn-glycerol 3-phosphate + Orthophosphate (R12241, EC 2.3.1.275). Catalysed by acyl phosphate:glycerol-3-phosphate acyltransferase: VW41_02790.
- 1-Organyl-2-lyso-sn-glycero-3-phosphocholine <=> 1-Radyl-2-acyl-sn-glycero-3-phosphocholine. 1-Radyl-2-acyl-sn-glycero-3-phosphocholine + H2O <=> 1-Organyl-2-lyso-sn-glycero-3-phosphocholine + Carboxylate (R07387, EC 3.1.1.4). Catalysed by phospholipase A1/A2: VW41_17805.
- 1,2-Diacyl-sn-glycerol <=> Phosphatidate. ATP + 1,2-Diacyl-sn-glycerol <=> ADP + Phosphatidate (R02240, EC 2.7.1.107). Catalysed by diacylglycerol kinase (ATP): VW41_00735.
- N-Acetyl-D-glucosamine 6-phosphate <=> D-Glucosamine 6-phosphate. N-Acetyl-D-glucosamine 6-phosphate + H2O <=> D-Glucosamine 6-phosphate + Acetate (R02059, EC 3.5.1.25). Catalysed by N-acetylglucosamine-6-phosphate deacetylase: nagA (VW41_05845).
- N-Acetyl-D-glucosamine 6-phosphate <=> N-Acetyl-D-mannosamine 6-phosphate (R02087, EC 5.1.3.9). Catalysed by N-acylglucosamine-6-phosphate 2-epimerase: VW41_19140.
- N-Acetyl-D-glucosamine 6-phosphate <=> N-Acetylmuramic acid 6-phosphate. (R)-Lactate + N-Acetyl-D-glucosamine 6-phosphate <=> N-Acetylmuramic acid 6-phosphate + H2O (R08555, EC 4.2.1.126). Catalysed by N-acetylmuramic acid 6-phosphate etherase: murQ (VW41_20590).
- 3-(Methylthio)propanoate <=> 1,2-Dihydroxy-5-(methylthio)pent-1-en-3-one. 1,2-Dihydroxy-5-(methylthio)pent-1-en-3-one + Oxygen <=> 3-(Methylthio)propanoate + Formate + CO (R07363, EC 1.13.11.53). Catalysed by 1,2-dihydroxy-3-keto-5-methylthiopentene dioxygenase: VW41_16925.
- Lactosylceramide <=> Globotriaosylceramide. H2O + Globotriaosylceramide <=> D-Galactose + Lactosylceramide (R05961, EC 3.2.1.22). Catalysed by alpha-galactosidase: VW41_08360.
- Globotriaosylceramide <=> Globoside. H2O + Globoside <=> N-Acetyl-D-galactosamine + Globotriaosylceramide (R05963, EC 3.2.1.52). Catalysed by hexosaminidase: VW41_20925.
- GM3 <=> GM2. GM2 + H2O <=> GM3 + N-Acetyl-D-galactosamine (R06004, EC 3.2.1.52). Catalysed by hexosaminidase: VW41_20925.
- CDP-diacylglycerol <=> Phosphatidylglycerophosphate. CDP-diacylglycerol + sn-Glycerol 3-phosphate <=> CMP + Phosphatidylglycerophosphate (R01801, EC 2.7.8.5). Catalysed by CDP-diacylglycerol---glycerol-3-phosphate 3-phosphatidyltransferase: VW41_13590.
- Phosphatidylglycerophosphate <=> Phosphatidylglycerol. Phosphatidylglycerophosphate + H2O <=> Phosphatidylglycerol + Orthophosphate (R02029, EC 3.1.3.27). Catalysed by phosphatidylglycerophosphatase B: VW41_12160.
- Cardiolipin <=> Phosphatidylglycerol. 2 Phosphatidylglycerol <=> Cardiolipin + Glycerol (R07390, EC 2.7.8.-). Catalysed by cardiolipin synthase A/B: cls (VW41_12400).
- D-Glucose 6-phosphate <=> D-Glucose. ATP + D-Glucose <=> ADP + D-Glucose 6-phosphate (R00299, EC 2.7.1.2). Catalysed by glucokinase: glk.
- D-Glucose 6-phosphate <=> D-Fructose 6-phosphate (R00771, EC 5.3.1.9). Catalysed by glucose-6-phosphate isomerase: pgi; glucose-6-phosphate isomerase, archaeal: VW41_03220, VW41_03225.
- Lactosylceramide <=> Glucosylceramide. Lactosylceramide + H2O <=> Glucosylceramide + D-Galactose (R03355, EC 3.2.1.23). Catalysed by beta-galactosidase: lacZ.
- Lactosylceramide sulfate <=> Gangliotriaosylceramide-II3 sulfate. Gangliotriaosylceramide-II3 sulfate + H2O <=> Lactosylceramide sulfate + N-Acetyl-D-galactosamine (R12963, EC 3.2.1.52). Catalysed by hexosaminidase: VW41_20925.
- Glutathione <=> Cys-Gly. Glutathione + H2O <=> Cys-Gly + L-Glutamate (R00494, EC 3.4.19.13). Catalysed by gamma-glutamyltranspeptidase / glutathione hydrolase: ggt (VW41_22230).
- Cys-Gly <=> Glycine + L-Cysteine. Cys-Gly + H2O <=> L-Cysteine + Glycine (R00899, EC 3.4.11.1, 3.4.11.2, 3.4.11.23, 3.4.13.-). Catalysed by leucyl aminopeptidase: VW41_15920, VW41_20820; aminopeptidase N: pepN (VW41_07315); dipeptidase D: VW41_04150; PepB aminopeptidase: VW41_17170.
- Glutathione <=> (5-L-Glutamyl)-L-amino acid. Glutathione + L-Amino acid <=> Cys-Gly + (5-L-Glutamyl)-L-amino acid (R01262, EC 2.3.2.2). Catalysed by gamma-glutamyltranspeptidase / glutathione hydrolase: ggt.
- Glutathione <=> R-S-Glutathione. RX + Glutathione <=> Halide + R-S-Glutathione (R03522, EC 2.5.1.18). Catalysed by glutathione S-transferase: VW41_00900, VW41_01220, VW41_09400, VW41_15035, VW41_15715, VW41_21900.
- R-S-Glutathione <=> R-S-Cysteinylglycine. R-S-Glutathione + H2O <=> R-S-Cysteinylglycine + L-Glutamate (R03916, EC 2.3.2.2). Catalysed by gamma-glutamyltranspeptidase / glutathione hydrolase: ggt.
- R-S-Cysteinylglycine <=> S-Substituted L-cysteine. R-S-Cysteinylglycine + H2O <=> S-Substituted L-cysteine + Glycine (R04951, EC 3.4.11.1, 3.4.11.2, 3.4.11.23, 3.4.13.-). Catalysed by leucyl aminopeptidase: VW41_15920, VW41_20820; aminopeptidase N: pepN; dipeptidase D: VW41_04150; PepB aminopeptidase: VW41_17170.
- Glutathione disulfide <=> Glutathione. 2 Glutathione + NADP+ <=> Glutathione disulfide + NADPH + H+ (R00115, EC 1.8.1.7). Catalysed by glutathione reductase (NADPH): VW41_22515.
- Glutathione <=> 5-Oxoproline + Cys-Gly. Glutathione <=> Cys-Gly + 5-Oxoproline (R11861, EC 4.3.2.7). Catalysed by glutathione-specific gamma-glutamylcyclotransferase: VW41_12625.
- Glutathione disulfide <=> Glutathione. Hydrogen peroxide + 2 Glutathione <=> Glutathione disulfide + 2 H2O (R00274, EC 1.11.1.9). Catalysed by glutathione peroxidase: btuE (VW41_09035), VW41_09990.
- Nitroalkane <=> Nitrite. Ethylnitronate + Oxygen + Reduced FMN <=> Acetaldehyde + Nitrite + FMN + H2O (R00025, EC 1.13.12.16). Catalysed by nitronate monooxygenase: VW41_11115.
- 4-Carboxy-4-hydroxy-2-oxoadipate <=> Oxaloacetate. 4-Carboxy-4-hydroxy-2-oxoadipate <=> Oxaloacetate + Pyruvate (R00350, EC 4.1.3.17). Catalysed by 4-hydroxy-4-methyl-2-oxoglutarate aldolase: VW41_14215.
- 4-Hydroxy-2-oxoglutarate <=> Glyoxylate. 4-Hydroxy-2-oxoglutarate <=> Pyruvate + Glyoxylate (R00470, EC 4.1.3.42). Catalysed by 2-dehydro-3-deoxyphosphogluconate aldolase / (4S)-4-hydroxy-2-oxoglutarate aldolase: VW41_13235.
- L-Asparagine <=> L-Aspartate. ATP + L-Aspartate + Ammonia <=> AMP + Diphosphate + L-Asparagine (R00483, EC 6.3.1.1). Catalysed by aspartate--ammonia ligase: VW41_23595.
- L-Asparagine <=> L-Aspartate. L-Asparagine + H2O <=> L-Aspartate + Ammonia (R00485, EC 3.5.1.1). Catalysed by L-asparaginase: ansA (VW41_08775); L-asparaginase / beta-aspartyl-peptidase: VW41_15080.
- L-Asparagine <=> L-Aspartate. ATP + L-Aspartate + L-Glutamine + H2O <=> AMP + Diphosphate + L-Asparagine + L-Glutamate (R00578, EC 6.3.5.4). Catalysed by asparagine synthase (glutamine-hydrolysing): asnB (VW41_05830).
- ITP <=> IDP. ITP + H2O <=> IDP + Orthophosphate (R00719, EC 3.6.1.73). Catalysed by inosine/xanthosine triphosphatase: yjjX (VW41_03050).
- ITP <=> IMP. ITP + H2O <=> IMP + Diphosphate (R00720, EC 3.6.1.66). Catalysed by XTP/dITP diphosphohydrolase: VW41_20130; nucleoside triphosphate diphosphatase: mazG.
- ITP <=> IDP. ATP + IDP <=> ADP + ITP (R00722, EC 2.7.4.6). Catalysed by nucleoside-diphosphate kinase: VW41_17140.
- Ethanol <=> Acetaldehyde. Ethanol + NADP+ <=> Acetaldehyde + NADPH + H+ (R00746, EC 1.1.1.2). Catalysed by alcohol/geraniol dehydrogenase (NADP+): VW41_20790.
- Ethanol <=> Acetaldehyde. Ethanol + NAD+ <=> Acetaldehyde + NADH + H+ (R00754, EC 1.1.1.1). Catalysed by alcohol dehydrogenase: VW41_22435; S-(hydroxymethyl)glutathione dehydrogenase / alcohol dehydrogenase: VW41_01710, VW41_10405; acetaldehyde dehydrogenase / alcohol dehydrogenase: VW41_12445.
- Maltose 6'-phosphate <=> D-Glucose 6-phosphate. H2O + Maltose 6'-phosphate <=> D-Glucose + D-Glucose 6-phosphate (R00838, EC 3.2.1.122). Catalysed by maltose-6'-phosphate glucosidase: VW41_22860.
- Mannitol <=> D-Fructose. Mannitol + NAD+ <=> D-Fructose + NADH + H+ (R00868, EC 1.1.1.11). Catalysed by D-arabinitol 4-dehydrogenase: VW41_15745.
- D-Ribose <=> D-Ribose 5-phosphate. ATP + D-Ribose <=> ADP + D-Ribose 5-phosphate (R01051, EC 2.7.1.15). Catalysed by ribokinase: VW41_10970, VW41_22675, VW41_23635.
- ADP-ribose <=> D-Ribose 5-phosphate. ADP-ribose + H2O <=> AMP + D-Ribose 5-phosphate (R01054, EC 3.6.1.13, 3.6.1.-). Catalysed by ADP-ribose diphosphatase: nudF (VW41_20440); ADP compounds hydrolase: nudE (VW41_22040).
- Butanal <=> Butanoyl-CoA. Butanal + CoA + NAD+ <=> Butanoyl-CoA + NADH + H+ (R01172, EC 1.2.1.10). Catalysed by acetaldehyde dehydrogenase / alcohol dehydrogenase: VW41_12445.
- 2-Oxosuccinamate <=> Oxaloacetate. 2-Oxosuccinamate + H2O <=> Oxaloacetate + Ammonia (R00348, EC 3.5.1.3). Catalysed by omega-amidase: VW41_04120.
- Acyl-[acyl-carrier protein] <=> trans-2,3-Dehydroacyl-[acyl-carrier protein]. Acyl-[acyl-carrier protein] + NADP+ <=> trans-2,3-Dehydroacyl-[acyl-carrier protein] + NADPH + H+ (R01404, EC 1.3.1.10). Catalysed by enoyl-[acyl-carrier protein] reductase I: VW41_12075.
- D-Xylose <=> D-Xylulose (R01432, EC 5.3.1.5). Catalysed by xylose isomerase: VW41_23330.
- Cob(I)alamin <=> Cobamide coenzyme. ATP + Cob(I)alamin <=> Triphosphate + Cobamide coenzyme (R01492, EC 2.5.1.17). Catalysed by cob(I)alamin adenosyltransferase: VW41_12200.
- Deoxycytidine <=> dCMP. dCMP + H2O <=> Deoxycytidine + Orthophosphate (R01664, EC 3.1.3.5, 3.1.3.89, 3.1.3.-). Catalysed by 5'-nucleotidase: VW41_05835; 5'/3'-nucleotidase: VW41_06300, surE; 5'-deoxynucleotidase: VW41_15640; pyrimidine 5'-nucleotidase: VW41_02955; 5'-nucleotidase / UDP-sugar diphosphatase: ushA.
- Pyridoxal <=> Pyridoxamine. Pyridoxamine + H2O + Oxygen <=> Pyridoxal + Ammonia + Hydrogen peroxide (R01710, EC 1.4.3.5). Catalysed by pyridoxamine 5'-phosphate oxidase: VW41_09385.
- Pyridoxal <=> Pyridoxine. Pyridoxine + Oxygen <=> Pyridoxal + Hydrogen peroxide (R01711, EC 1.4.3.5). Catalysed by pyridoxamine 5'-phosphate oxidase: VW41_09385.
- (R)-S-Lactoylglutathione <=> (R)-Lactate. (R)-S-Lactoylglutathione + H2O <=> Glutathione + (R)-Lactate (R01736, EC 3.1.2.6). Catalysed by hydroxyacylglutathione hydrolase: VW41_04035, VW41_07285.
- 2-Keto-D-gluconic acid <=> D-Gluconic acid. D-Gluconic acid + NADP+ <=> 2-Keto-D-gluconic acid + NADPH + H+ (R01739, EC 1.1.1.215). Catalysed by glyoxylate/hydroxypyruvate/2-ketogluconate reductase: VW41_23240.
- O-Acetyl-L-homoserine <=> L-Homoserine. Acetyl-CoA + L-Homoserine <=> CoA + O-Acetyl-L-homoserine (R01776, EC 2.3.1.31). Catalysed by homoserine O-acetyltransferase/O-succinyltransferase: VW41_18555; homoserine O-succinyltransferase/O-acetyltransferase: VW41_00575.
- Glutathionylspermidine <=> Spermidine + Glutathione. ATP + Glutathione + Spermidine <=> ADP + Orthophosphate + Glutathionylspermidine (R01917, EC 6.3.1.8). Catalysed by glutathionylspermidine amidase/synthetase: VW41_20185.
- Glutathionylspermidine <=> Spermidine + Glutathione. Glutathionylspermidine + H2O <=> Glutathione + Spermidine (R01918, EC 3.5.1.78). Catalysed by glutathionylspermidine amidase/synthetase: VW41_20185.
- O-Acetyl-L-homoserine <=> L-Homocysteine. O-Acetyl-L-homoserine + Thiosulfate + Thioredoxin + H+ <=> L-Homocysteine + Sulfite + Thioredoxin disulfide + Acetate (R02026). Catalysed by cystathionine gamma-synthase: VW41_00470.
- Imidazole-4-acetaldehyde <=> Imidazole-4-acetate. Imidazole-4-acetaldehyde + NAD+ + H2O <=> Imidazole-4-acetate + NADH + H+ (R04065, EC 1.2.1.3). Catalysed by aldehyde dehydrogenase (NAD+): VW41_06375, VW41_10500.
- Mannitol <=> D-Mannitol 1-phosphate. D-Mannitol 1-phosphate + H2O <=> Mannitol + Orthophosphate (R02167, EC 3.1.3.22). Catalysed by mannitol-1-/sugar-/sorbitol-6-phosphatase: VW41_15650; mannitol-1-/sugar-/sorbitol-6-/2-deoxyglucose-6-phosphatase: VW41_08945.
- D-Mannitol 1-phosphate <=> D-Fructose 6-phosphate. D-Mannitol 1-phosphate + NAD+ <=> D-Fructose 6-phosphate + NADH + H+ (R00758, EC 1.1.1.17). Catalysed by mannitol-1-phosphate 5-dehydrogenase: VW41_22595.
- (S)-Lactaldehyde <=> Methylglyoxal. (S)-Lactaldehyde + NAD+ <=> Methylglyoxal + NADH + H+ (R10715, EC 1.1.1.6). Catalysed by glycerol dehydrogenase: gldA.
- Arachidonate <=> Phosphatidylcholine. Phosphatidylcholine + H2O <=> 1-Acyl-sn-glycero-3-phosphocholine + Arachidonate (R01317, EC 3.1.1.4). Catalysed by phospholipase A1/A2: VW41_17805.
- Nicotinamide-beta-riboside <=> Nicotinamide. Nicotinamide-beta-riboside + Orthophosphate <=> Nicotinamide + alpha-D-Ribose 1-phosphate (R02294, EC 2.4.2.1). Catalysed by purine-nucleoside phosphorylase: VW41_06920; purine-nucleoside phosphorylase: deoD.
- Nicotinamide-beta-riboside <=> Nicotinamide D-ribonucleotide. Nicotinamide D-ribonucleotide + H2O <=> Nicotinamide-beta-riboside + Orthophosphate (R02323, EC 3.1.3.5). Catalysed by 5'-nucleotidase: VW41_05835; 5'/3'-nucleotidase: VW41_06300, surE; 5'-nucleotidase / UDP-sugar diphosphatase: ushA.
- Nicotinamide D-ribonucleotide <=> NAD+. NAD+ + H2O <=> AMP + Nicotinamide D-ribonucleotide (R00103, EC 3.6.1.22, 3.6.1.9). Catalysed by NAD+ diphosphatase: nudC; nucleoside triphosphate diphosphatase: mazG.
- Nicotinamide D-ribonucleotide <=> NAD+. ATP + Nicotinamide D-ribonucleotide <=> Diphosphate + NAD+ (R00137, EC 2.7.7.1, 2.7.7.18). Catalysed by nicotinate-nucleotide adenylyltransferase: VW41_05720; HTH-type transcriptional regulator, transcriptional repressor of NAD biosynthesis genes: VW41_03030.
- Nicotinamide D-ribonucleotide <=> Nicotinate D-ribonucleotide. Nicotinamide D-ribonucleotide + H2O <=> Nicotinate D-ribonucleotide + Ammonia (R02322, EC 3.5.1.42). Catalysed by nicotinamide-nucleotide amidase: VW41_18780.
- Nicotinamide-beta-riboside <=> Nicotinamide D-ribonucleotide. ATP + Nicotinamide-beta-riboside <=> ADP + Nicotinamide D-ribonucleotide (R02324, EC 2.7.1.22). Catalysed by HTH-type transcriptional regulator, transcriptional repressor of NAD biosynthesis genes: VW41_03030.
- Deoxycytidine <=> Deoxyuridine. Deoxycytidine + H2O <=> Deoxyuridine + Ammonia (R02485, EC 3.5.4.5). Catalysed by cytidine deaminase: VW41_15140.
- Deoxyuridine <=> dUMP. ATP + Deoxyuridine <=> ADP + dUMP (R02099, EC 2.7.1.21). Catalysed by thymidine kinase: VW41_12450.
- Deoxyuridine <=> dUMP. dUMP + H2O <=> Deoxyuridine + Orthophosphate (R02102, EC 3.1.3.5, 3.1.3.89, 3.1.3.-). Catalysed by 5'-nucleotidase: VW41_05835; 5'/3'-nucleotidase: VW41_06300, surE; 5'-deoxynucleotidase: VW41_15640; pyrimidine 5'-nucleotidase: VW41_02955; 5'-nucleotidase / UDP-sugar diphosphatase: ushA.
- Deoxyuridine <=> Uracil. Deoxyuridine + Orthophosphate <=> Uracil + 2-Deoxy-D-ribose 1-phosphate (R02484, EC 2.4.2.3, 2.4.2.4, 2.4.2.1). Catalysed by uridine phosphorylase: VW41_17750, VW41_20630; thymidine phosphorylase: VW41_02990; purine-nucleoside phosphorylase: VW41_06920; purine-nucleoside phosphorylase: deoD.
- (R)-Lactaldehyde <=> Methylglyoxal. (R)-Lactaldehyde + NAD+ <=> Methylglyoxal + NADH + H+ (R02527, EC 1.1.1.79). Catalysed by glyoxylate/hydroxypyruvate reductase: ghrA.
- (R)-S-Lactoylglutathione <=> Methylglyoxal. (R)-S-Lactoylglutathione <=> Glutathione + Methylglyoxal (R02530, EC 4.4.1.5). Catalysed by lactoylglutathione lyase: VW41_09285, VW41_22665.
- Mannitol <=> D-Mannitol 1-phosphate. Protein N(pi)-phospho-L-histidine + Mannitol <=> Protein histidine + D-Mannitol 1-phosphate (R02704, EC 2.7.1.197). Catalysed by mannitol PTS system EIICBA or EIICB component: VW41_22600.
- beta-D-Fructose 6-phosphate <=> alpha-D-Glucose 6-phosphate. alpha-D-Glucose 6-phosphate <=> beta-D-Fructose 6-phosphate (R02740, EC 5.3.1.9). Catalysed by glucose-6-phosphate isomerase: pgi; glucose-6-phosphate isomerase, archaeal: VW41_03220, VW41_03225.
- 2-Deoxy-D-ribose 1-phosphate <=> 2-Deoxy-D-ribose 5-phosphate (R02749, EC 5.4.2.7). Catalysed by phosphopentomutase: VW41_02995, VW41_21955.
- 2-Deoxy-D-ribose 5-phosphate <=> D-Glyceraldehyde 3-phosphate. 2-Deoxy-D-ribose 5-phosphate <=> D-Glyceraldehyde 3-phosphate + Acetaldehyde (R01066, EC 4.1.2.4). Catalysed by deoxyribose-phosphate aldolase: VW41_02985, VW41_22690.
- 2-Deoxy-D-ribose 5-phosphate <=> Deoxyribose. 2-Deoxy-D-ribose 5-phosphate + ADP <=> Deoxyribose + ATP (R02750, EC 2.7.1.15). Catalysed by ribokinase: VW41_10970, VW41_22675, VW41_23635.
